One subsystem of Escherichia coli str. K-12 substr. MG1655 (brsynth/rpExtractSink), a genome-scale metabolic model of Escherichia coli K-12: 3 reactions and 3 genes.
The model file names no subsystems; reactions are grouped by the subsystem or pathway that their identifiers have in BiGG, VMH, KEGG or MetaCyc, so a group may be only a fragment of its pathway.

reaction | equation | compartment | EC | gene rule | PMID
R8DC5BC06 | H2O + 1,2-dihexadecanoyl-sn-glycero-3-phosphoethanolamine => H(+) + hexadecanoate + 2-hexadecanoyl-sn-glycero-3-phosphoethanolamine | periplasmic space | 3.1.1.32 | PA1_ECOLI | -
RBB980735 | H2O + (R)-1,2-distearoylphosphatidylethanolamine zwitterion => H(+) + octadecanoate + 2-octadecanoyl-sn-glycero-3-phosphoethanolamine zwitterion | periplasmic space | 3.1.1.32 | PA1_ECOLI | -
RF9EAEE6F | CoA + 3-oxooctadecanoyl-CoA => acetyl-CoA + hexadecanoyl-CoA | cytoplasm | - | FADA_ECOLI or FADI_ECOLI | -

Genes: PA1_ECOLI, FADA_ECOLI, FADI_ECOLI

Subsystem: Fatty Acid Metabolism